Gut microbiome atlas model msp_0760: Propanoate metabolism
Organism: Clostridium sp. 29 15 & CAG:265 (metagenomic species pangenome msp_0760)
7 reactions.
The model file names no subsystems; reactions are grouped by the subsystem or pathway that their identifiers have in BiGG, VMH, KEGG or MetaCyc, so a group may be only a fragment of its pathway.

- NADH + H+ + 2-Oxobutyrate -> NAD + 2-Hydroxybutyrate in the cytosol. 2-Hydroxybutyrate:NAD+ oxidoreductase (EC 1.1.1.27), no gene assigned.
- Glycerone-phosphate -> Phosphate + H+ + 2-Oxopropanal in the cytosol. Glycerone-phosphate phospho-lyase (EC 4.2.3.3), no gene assigned.
- NADH + H+ + Propanal -> NAD + Optal in the cytosol. Propane-1,3-diol:NAD+ 1-oxidoreductase (EC 1.1.1.202), no gene assigned.
- CoA + 2-Oxobutyrate -> Formate + Propionyl-CoA in the cytosol. Acetyl-CoA:formate C-acetyltransferase (EC 2.3.1.54), no gene assigned.
- Phosphate + H+ + Propionyl-CoA <-> CoA + Propionyl phosphate in the cytosol. acetyl-CoA:phosphate acetyltransferase (EC 2.3.1.8), no gene assigned.
- ADP + Propionyl phosphate -> ATP + H+ + Propionate in the cytosol. ATP:acetate phosphotransferase (EC 2.7.2.1, 2.7.2.15), no gene assigned.
- CoA + 2-Oxobutyrate + 2 Oxidizedferredoxin <-> CO2 + 2 H+ + Propionyl-CoA + 2 Reducedferredoxin in the cytosol. 2-oxobutanoate:ferredoxin 2-oxidoreductase (CoA-propanoylating) (EC 1.2.7.1, 1.2.7.2), no gene assigned.